1005999.13 (emmamglass/ProbioticsAndWomensHealth): Citrate cycle (TCA cycle)
Organism: Leminorella grimontii ATCC 33999 = DSM 5078
12 reactions and 25 genes.
The model file names no subsystems; reactions are grouped by the subsystem or pathway that their identifiers have in BiGG, VMH, KEGG or MetaCyc, so a group may be only a fragment of its pathway.
Gene identifiers with a prefix, such as smai:EXU30_11795, appear to be sequence matches in KEGG and can belong to other species.

1. Complex_II (rxn30643_c), EC 1.3.5.1
   Succinate + Q <=> Fumarate + QH2  (cytosol)
   Genes: smai:EXU30_11795 or lhk:LHK_02418 or lpl:lp_3491 or lri:NCTC12151_03147 or spl:Spea_0340 or lri:NCTC12151_03145 or lri:NCTC12151_03146 or lri:NCTC12151_03148 or saz:Sama_0611

2. Fumarate Hydratase (rxn33856_c), EC 4.2.1.2
   L-Malate <=> H2O + Fumarate  (cytosol)
   Genes: lri:NCTC12151_01211 or ccv:CCV52592_0433 or lri:NCTC12151_01853 or lri:NCTC12151_00130

3. Succinate Thiokinase (rxn28991_c), EC 6.2.1.5
   ATP + CoA + Succinate <=> Succinyl-CoA + ADP + Phosphate  (cytosol)
   Genes: smr:Smar_0471 or lri:NCTC12151_02189 or lri:NCTC12151_02190

4. 2-oxoacid dehydrogenase family protein (rxn31235_c), EC 2.3.1.61
   Succinyl-CoA + Dihydrolipoamide-E <=> S-Succinyldihydrolipoamide-E + CoA  (cytosol)
   Genes: lri:NCTC12151_02191

5. 2-oxoglutarate dehydrogenase E1 component, putative / oxoglutarate decarboxylase, putative / alpha-ketoglutaric dehydrogenase, putative (rxn31243_c), EC 1.2.4.2
   3-Carboxy-1-hydroxypropyl-ThPP + Enzyme N6-(lipoyl)lysine <=> S-Succinyldihydrolipoamide-E + TPP  (cytosol)
   Genes: lri:NCTC12151_02192

6. 2-Oxoglutarate Dehydrogenase E1 Component, Putative / Oxoglutarate Decarboxylase, Putative / Alpha-Ketoglutaric Dehydrogenase, Putative (rxn31217_c), EC 1.2.4.2
   2-Oxoglutarate + TPP + H+ => 3-Carboxy-1-hydroxypropyl-ThPP + CO2  (cytosol)
   Genes: lri:NCTC12151_02192

7. Malate Dehydrogenase (Nad) (rxn34245_c), EC 1.1.1.299, 1.1.1.37
   NAD + L-Malate <=> NADH + Oxaloacetate + H+  (cytosol)
   Genes: lri:NCTC12151_03069

8. Citrate Synthase (rxn34204_c), EC 2.3.3.1, 2.3.3.16, 2.3.3.3
   H2O + Acetyl-CoA + Oxaloacetate => CoA + H+ + Citrate  (cytosol)
   Genes: lpv:HYN51_03280

9. Aconitate Hydratase (rxn33231_c), EC 4.2.1.3, 4.2.1.4
   Citrate <=> H2O + cis-Aconitate  (cytosol)
   Genes: pfq:QQ39_14540 or lri:NCTC12151_02584 or leh:C3F35_03320 or hyf:DTO96_101282

10. Aconitate Hydratase, Cytoplasmic, Putative / Citrate Hydro-Lyase/Aconitase, Putative (rxn34304_c), EC 4.2.1.3
   cis-Aconitate + H2O <=> Isocitrate  (cytosol)
   Genes: pfq:QQ39_14540 or lri:NCTC12151_02584 or leh:C3F35_03320 or hyf:DTO96_101282

11. Isocitrate:Nadp+ Oxidoreductase (rxn32171_c), EC 1.1.1.42
   NADP + Isocitrate <=> NADPH + H+ + Oxalosuccinate  (cytosol)
   Genes: lri:NCTC12151_01540

12. IDH (ambiguous) (rxn25051_c), EC 1.1.1.42, 4.1.1.-
   Oxalosuccinate + H+ => CO2 + 2-Oxoglutarate  (cytosol)
   Genes: lri:NCTC12151_01540

Genes: smai:EXU30_11795, lhk:LHK_02418, lpl:lp_3491, lri:NCTC12151_03147, spl:Spea_0340, lri:NCTC12151_03145, lri:NCTC12151_03146, lri:NCTC12151_03148, saz:Sama_0611, lri:NCTC12151_01211, ccv:CCV52592_0433, lri:NCTC12151_01853, lri:NCTC12151_00130, smr:Smar_0471, lri:NCTC12151_02189, lri:NCTC12151_02190, pfq:QQ39_14540, lri:NCTC12151_02584, leh:C3F35_03320, hyf:DTO96_101282, lpv:HYN51_03280, lri:NCTC12151_02192, lri:NCTC12151_03069, lri:NCTC12151_01540, lri:NCTC12151_02191